SRR9275332.asm1 (Gibbons-Lab/2021_microbiome_course_data): Lipid Metabolism
Organism: an organism or community that the file does not name
6 reactions and 3 genes.
The model file names no subsystems; reactions are grouped by the subsystem or pathway that their identifiers have in BiGG, VMH, KEGG or MetaCyc, so a group may be only a fragment of its pathway.

- ATP + (R)-Glycerate => 3-Phospho-D-glycerate + ADP + H+ in the cytosol. Glycerate kinase, encoded by k141_55_90.
- Sn-Glycero-3-phosphocholine + H2O => Choline + Glycerol 3-phosphate + H+ in the extracellular space. Glycerophosphodiester phosphodiesterase (Glycerophosphocholine), encoded by k141_49_37.
- Glycerophosphoglycerol + H2O => Glycerol 3-phosphate + Glycerol + H+ in the extracellular space. Glycerophosphodiester phosphodiesterase (Glycerophosphoethanolamine), encoded by k141_49_37.
- Glycerophosphoserine + H2O => Glycerol 3-phosphate + H+ + L-Serine in the extracellular space. Glycerophosphodiester phosphodiesterase (Glycerophosphoserine), encoded by k141_49_37.
- Glycerophosphoglycerol [extracellular space] + H2O [cytosol] => Glycerol 3-phosphate [cytosol] + Glycerol [cytosol] + H+ [cytosol]. Glycerophosphodiester phosphodiesterase (Glycerophosphoglycerol), encoded by k141_49_37.
- H2O + Nicotinamide adenine dinucleotide <=> AMP + NMN + 2 H+ in the cytosol. NAD diphosphatase, peroxisomal, encoded by k141_24_77.

Genes: k141_55_90, k141_49_37, k141_24_77